Phospholipid Biosynthesis CL(14:0/16:0/14:0/16:0) (PW633603)

Organism: Bacteroides massiliensis
Category: Metabolic
Propagated by homology from PW001032

Description
Phospholipids are membrane components in E. coli. The major phospholipids of E. coli are phosphatidylethanolamine, phosphatidylglycerol, and cardiolipin. All phospholipids contain sn-glycerol-3-phosphate esterified with fatty acids at the sn-1 and sn-2 positions. The reaction starts from a glycerone phosphate (dihydroxyacetone phosphate) produced in glycolysis. The glycerone phosphate is transformed into an sn-glycerol 3-phosphate (glycerol 3 phosphate) by NADPH-driven glycerol-3-phosphate dehydrogenase. sn-Glycerol 3-phosphate is transformed to a 1-acyl-sn-glycerol 3-phosphate (lysophosphatidic acid). This can be achieved by an sn-glycerol-3-phosphate acyltransferase that interacts either with a long-chain acyl-CoA or with an acyl-[acp]. The 1-acyl-sn-glycerol 3-phosphate is transformed into a 1,2-diacyl-sn-glycerol 3-phosphate (phosphatidic acid) through a 1-acylglycerol-3-phosphate O-acyltransferase. This compound is then converted into a CPD-diacylglycerol through a CTP phosphatidate cytididyltransferase. CPD-diacylglycerol can be transformed either into an L-1-phosphatidylserine or an L-1-phosphatidylglycerol-phosphate through a phosphatidylserine synthase or a phosphatidylglycerophosphate synthase, respectively. The L-1-phosphatidylserine transforms into L-1-phosphatidylethanolamine through a phosphatidylserine decarboxylase. On the other hand, L-1-phosphatidylglycerol-phosphate gets transformed into an L-1-phosphatidyl-glycerol through a phosphatidylglycerophosphatase. These 2 products combine to produce a cardiolipin and an ethanolamine. The L-1 phosphatidyl-glycerol can also interact with cardiolipin synthase resulting in a glycerol and a cardiolipin.